One subsystem of EMBL GEMs Clostridioides difficile 630, a genome-scale metabolic model of Clostridioides difficile 630: 8 reactions and 6 genes.
The model file names no subsystems; reactions are grouped by the subsystem or pathway that their identifiers have in BiGG, VMH, KEGG or MetaCyc, so a group may be only a fragment of its pathway.

- Agmatine + H2O -> H+ + Ammonium + N-Carbamoylputrescine in the cytosol. Agmatine deaminase (EC 3.5.3.12), encoded by YP_001088550.1.
- 2 H+ + 2 H2O + N-Carbamoylputrescine -> Bicarbonate + Ammonium + Putrescine in the cytosol. N-carbamoylputrescine amidohydrolase, encoded by YP_001089249.1.
- Allantoin + H2O -> Allantoate + H+ in the cytosol. Allantoinase (EC 3.5.2.5), encoded by YP_001089372.1 or YP_001090131.1.
- Menaquinol 8 [cytosol] + Nitrate [periplasm] -> Menaquinone 8 [cytosol] + H2O [periplasm] + Nitrite [periplasm]. Nitrate reductase (Menaquinol-8) (periplasm) (EC 1.7.99.4), no gene assigned.
- 3 Ubiquinol-8 [cytosol] + 2 H+ [periplasm] + Nitrite [periplasm] -> 3 Ubiquinone-8 [cytosol] + 2 H2O [periplasm] + Ammonium [periplasm]. Nitrite Reductase (Ubiquinole-8, periplasm), no gene assigned.
- 3 Menaquinol 8 [cytosol] + 2 H+ [periplasm] + Nitrite [periplasm] -> 3 Menaquinone 8 [cytosol] + 2 H2O [periplasm] + Ammonium [periplasm]. Nitrite Reductase (Menaquinole-8, periplasm), no gene assigned.
- 2 H+ + 2 Nitric oxide + 2 Rubredoxin reduced -> H2O + Nitrous oxide + 2 Rubredoxin oxidized in the cytosol. Nitric oxide reductase (rubredoxin), encoded by YP_001087649.1 and YP_001088025.1.
- 2 H+ + H2O + (-)-Ureidoglycolate -> CO2 + Glyoxylate + 2 Ammonium in the cytosol. Ureidoglycolate hydrolase (EC 3.5.3.19), no gene assigned.

Genes: YP_001088550.1, YP_001089372.1, YP_001090131.1, YP_001089249.1, YP_001087649.1, YP_001088025.1

Subsystem: Nitrogen metabolism